Core_model_1_0_0_alpha (Subasree514/Flux_Simulations): folate transformations I
Organism: an organism or community that the file does not name
13 reactions.

1. HOMOCYSMETB12-RXN:5-methyltetrahydrofolate--homocysteine S-methyltransferase (HOMOCYSMETB12_RXN_p), EC 2.1.1.13
   HOMO-CYS + 5-METHYL-THF → Tetrahydrofolate + L-Methionine  (plastid)

2. FORMATETHFLIG-RXN:Formate--tetrahydrofolate ligase (FORMATETHFLIG_RXN_p), EC 6.3.4.3
   Formate [plastid] + Tetrahydrofolate [plastid] + ATP [plastid] → Pi [cytoplasm] + ADP [plastid] + 10-FORMYL-THF [plastid]

3. FORMYLTHFDEFORMYL-RXN:Formyltetrahydrofolate deformylase (FORMYLTHFDEFORMYL_RXN_p), EC 3.5.1.10
   H2O + 10-FORMYL-THF → H+ + Formate + Tetrahydrofolate  (plastid)

4. GLYOHMETRANS-RXN:NIL (GLYOHMETRANS_RXN_p), EC 2.1.2.1
   Tetrahydrofolate + L-Serine ⇌ Glycine + H2O + METHYLENE-THF  (plastid)

5. 1.5.1.20-RXN:Methylenetetrahydrofolate reductase (NADPH) (1.5.1.20_RXN_c)
   H+ + NADH + METHYLENE-THF → 5-METHYL-THF + NAD  (cytoplasm)

6. HOMOCYSMETB12-RXN:5-methyltetrahydrofolate--homocysteine S-methyltransferase (HOMOCYSMETB12_RXN_c), EC 2.1.1.13
   HOMO-CYS + 5-METHYL-THF → L-Methionine + Tetrahydrofolate  (cytoplasm)

7. GLYOHMETRANS-RXN:NIL (GLYOHMETRANS_RXN_c), EC 2.1.2.1
   L-Serine + Tetrahydrofolate ⇌ Glycine + H2O + METHYLENE-THF  (cytoplasm)

8. METHYLENETHFDEHYDROG-NADP-RXN:Methylenetetrahydrofolate dehydrogenase (NADP+) (METHYLENETHFDEHYDROG_NADP_RXN_c), EC 1.5.1.5
   NADP + METHYLENE-THF → NADPH + 5-10-METHENYL-THF  (cytoplasm)

9. METHENYLTHFCYCLOHYDRO-RXN:Methenyltetrahydrofolate cyclohydrolase (METHENYLTHFCYCLOHYDRO_RXN_c), EC 3.5.4.9
   5-10-METHENYL-THF + H2O → H+ + 10-FORMYL-THF  (cytoplasm)

10. DIHYDROFOLATEREDUCT-RXN:Dihydrofolate reductase (DIHYDROFOLATEREDUCT_RXN_m), EC 1.5.1.3
   H+ + Dihydrofolate + NADPH → Tetrahydrofolate + NADP  (mitochondrion)

11. GCVMULTI-RXN:NIL (GCVMULTI_RXN_m)
   Tetrahydrofolate + Glycine + NAD → CARBON-DIOXIDE + NH3 + METHYLENE-THF + NADH  (mitochondrion)

12. GLYOHMETRANS-RXN:NIL (GLYOHMETRANS_RXN_m), EC 2.1.2.1
   L-Serine + Tetrahydrofolate ⇌ METHYLENE-THF + Glycine + H2O  (mitochondrion)

13. THYMIDYLATESYN-RXN:Thymidylate synthase (THYMIDYLATESYN_RXN_m), EC 2.1.1.45
   METHYLENE-THF + dUMP → dTMP + Dihydrofolate  (mitochondrion)